# Pantothenate and CoA biosynthesis - Streptococcus ilei I-G2
KEGG pathway sig00770
Organism: Streptococcus ilei I-G2 (Prokaryotes > Bacteria > Bacilli > Streptococcus)
The steps and any description are KEGG's general ones. This genome's genes are matched to them by orthology.
Class: Metabolism > Metabolism of cofactors and vitamins

Coenzyme A biosynthesis, pantothenate => CoA (module M00120, complete in this genome):
1) Pantothenate => D-4'-Phosphopantothenate. ATP + Pantothenate <=> ADP + D-4'-Phosphopantothenate (R03018, EC 2.7.1.33). Catalysed by type I pantothenate kinase: N596_03880.
2) D-4'-Phosphopantothenate => (R)-4'-Phosphopantothenoyl-L-cysteine. CTP + D-4'-Phosphopantothenate + L-Cysteine <=> CMP + Diphosphate + (R)-4'-Phosphopantothenoyl-L-cysteine (R04231, EC 6.3.2.5). Catalysed by phosphopantothenate---cysteine ligase (CTP): N596_02315.
3) (R)-4'-Phosphopantothenoyl-L-cysteine => Pantetheine 4'-phosphate. (R)-4'-Phosphopantothenoyl-L-cysteine <=> Pantetheine 4'-phosphate + CO2 (R03269, EC 4.1.1.36). Catalysed by phosphopantothenoylcysteine decarboxylase: N596_02310.
4) Pantetheine 4'-phosphate <=> Dephospho-CoA. ATP + Pantetheine 4'-phosphate <=> Diphosphate + Dephospho-CoA (R03035, EC 2.7.7.3). Catalysed by pantetheine-phosphate adenylyltransferase: N596_00165.
5) Dephospho-CoA => CoA. ATP + Dephospho-CoA <=> ADP + CoA (R00130, EC 2.7.1.24). Catalysed by dephospho-CoA kinase: N596_04580.

Further reactions:
- L-Valine <=> 3-Methyl-2-oxobutanoic acid. L-Valine + 2-Oxoglutarate <=> 3-Methyl-2-oxobutanoic acid + L-Glutamate (R01214, EC 2.6.1.42). Catalysed by branched-chain amino acid aminotransferase: N596_02185.
- CoA + Apo-[acyl-carrier protein] => Acyl-carrier protein + Adenosine 3',5'-bisphosphate. CoA + Apo-[acyl-carrier protein] <=> Adenosine 3',5'-bisphosphate + Acyl-carrier protein (R01625, EC 2.7.8.7). Catalysed by holo-[acyl-carrier protein] synthase: N596_05380.
- Pyruvate => (S)-2-Acetolactate. (S)-2-Acetolactate + CO2 <=> 2 Pyruvate (R00226, EC 2.2.1.6). Catalysed by acetolactate synthase I/II/III large subunit: N596_09140; acetolactate synthase I/III small subunit: N596_09145.
- (S)-2-Acetolactate => (R)-2,3-Dihydroxy-3-methylbutanoate. (R)-2,3-Dihydroxy-3-methylbutanoate + NADP+ <=> (S)-2-Acetolactate + NADPH + H+ (R04439, EC 1.1.1.86). Catalysed by ketol-acid reductoisomerase: N596_09150.
- (R)-2,3-Dihydroxy-3-methylbutanoate => 3-Methyl-2-oxobutanoic acid. (R)-2,3-Dihydroxy-3-methylbutanoate <=> 3-Methyl-2-oxobutanoic acid + H2O (R04441, EC 4.2.1.9). Catalysed by dihydroxy-acid dehydratase: N596_07790.
- Pantetheine => Pantetheine 4'-phosphate. ATP + Pantetheine <=> ADP + Pantetheine 4'-phosphate (R02971, EC 2.7.1.33). Catalysed by type I pantothenate kinase: N596_03880.
- N-((R)-Pantothenoyl)-L-cysteine => (R)-4'-Phosphopantothenoyl-L-cysteine. ATP + N-((R)-Pantothenoyl)-L-cysteine <=> ADP + (R)-4'-Phosphopantothenoyl-L-cysteine (R04391, EC 2.7.1.33). Catalysed by type I pantothenate kinase: N596_03880.

Modules complete in this genome:
- Valine/isoleucine biosynthesis, pyruvate => valine / 2-oxobutanoate => isoleucine (M00019)
- Coenzyme A biosynthesis, pantothenate => CoA (M00120)
